997879.7 (emmamglass/PATHGENN): Transport
Organism: Bacteroides fragilis CL03T12C07
34 reactions.
The model file names no subsystems; reactions are grouped by the subsystem or pathway that their identifiers have in BiGG, VMH, KEGG or MetaCyc, so a group may be only a fragment of its pathway.

1. Phosphate Transport In/Out Via Three Na+ Symporter (rxn05313_c), EC 2.A.58.-.-
   Phosphate [extracellular] + 3 Na+ [extracellular] → 3 Na+ [cytosol] + Phosphate [cytosol]

2. Trans-Rxnavi-26433.Ce.Brachyexp.2-Deoxyribose_2-Deoxyribose (rxn29369_c)
   Thyminose [extracellular] → Thyminose [cytosol]

3. Pyridoxine active transporter (COG3601_c)
   Pyridoxol [extracellular] + H2O [cytosol] + ATP [cytosol] → ADP [cytosol] + Phosphate [cytosol] + H+ [cytosol] + Pyridoxol [cytosol]

4. L-lysine transport via diffusion (extracellular to periplasm) (rxn08856_c)
   L-Lysine [extracellular] → L-Lysine [cytosol]

5. manganese transport in via permease (no H+) (rxn08947_c)
   Mn2+ [extracellular] → Mn2+ [cytosol]

6. L-methionine transport via diffusion (extracellular to periplasm) (rxn08920_c)
   L-Methionine [extracellular] → L-Methionine [cytosol]

7. L-histidine transport via diffusion (extracellular to periplasm) (rxn08721_c)
   L-Histidine [extracellular] → L-Histidine [cytosol]

8. magnesium transport in/out via permease (no H+) (rxn05616_c), EC 1.A.35.-.-
   Mg [extracellular] → Mg [cytosol]

9. Folate Transport (Plasma Membrane) (rxn29888_c)
   Folate [extracellular] → Folate [cytosol]

10. Hypoxanthine transport via diffusion (extracellular to periplasm) (rxn08737_c)
   HYXN [extracellular] → HYXN [cytosol]

11. tryptophan uptake (rxn05222_c)
   L-Tryptophan [extracellular] → L-Tryptophan [cytosol]

12. L-cysteine transport via diffusion (extracellular to periplasm) (rxn08284_c)
   L-Cysteine [extracellular] → L-Cysteine [cytosol]

13. chloride (Cl-1) transport via diffusion (extracellular to periplasm) (rxn08234_c)
   Cl- [extracellular] → Cl- [cytosol]

14. TRANS-RXN0-240.cp (rxn29122_c)
   BIOT [extracellular] → BIOT [cytosol]

15. L-isoleucine transport via diffusion (extracellular to periplasm) (rxn08747_c)
   L-Isoleucine [extracellular] → L-Isoleucine [cytosol]

16. L-arginine transport via diffusion (extracellular to periplasm) (rxn08155_c)
   L-Arginine [extracellular] → L-Arginine [cytosol]

17. Nicotinamide Transport (rxn10867_c)
   Nicotinamide [extracellular] → Nicotinamide [cytosol]

18. Riboflavin permease (rxn05224_c)
   Riboflavin [extracellular] → Riboflavin [cytosol]

19. Trans-Rxnbwi-115362.Ce.Maizeexp.Val_Val (rxn05245_c)
   L-Valine [extracellular] → L-Valine [cytosol]

20. Potassium uptake (rxn05206_c), EC 1.A.1.-.-
   K+ [extracellular] → K+ [cytosol]

21. L-leucine transport via diffusion (extracellular to periplasm) (rxn08786_c)
   L-Leucine [extracellular] → L-Leucine [cytosol]

22. L-tyrosine transport via diffusion (extracellular to periplasm) (rxn09339_c)
   L-Tyrosine [extracellular] → L-Tyrosine [cytosol]

23. phosphate transport via diffusion (extracellular to periplasm) (rxn09121_c)
   Phosphate [extracellular] → Phosphate [cytosol]

24. calcium (Ca+2) transport via diffusion (extracellular to periplasm) (rxn08186_c)
   Ca2+ [extracellular] → Ca2+ [cytosol]

25. cobalt (Co+2) transport via diffusion (extracellular to periplasm) (rxn08241_c)
   Co2+ [extracellular] → Co2+ [cytosol]

26. L-proline transport via diffusion (extracellular to periplasm) (rxn09193_c)
   L-Proline [extracellular] → L-Proline [cytosol]

27. L-serine transport via diffusion (extracellular to periplasm) (rxn09248_c)
   L-Serine [extracellular] → L-Serine [cytosol]

28. L-glutamine transport via diffusion (extracellular to periplasm) (rxn08625_c)
   L-Glutamine [extracellular] → L-Glutamine [cytosol]

29. aspartate-glutamate peroxisomal shuttle (rxn09865_c)
   L-Glutamate [extracellular] + L-Aspartate [extracellular] → L-Glutamate [cytosol] + L-Aspartate [cytosol]

30. L-threonine transport via diffusion (extracellular to periplasm) (rxn09307_c)
   L-Threonine [extracellular] → L-Threonine [cytosol]

31. Trans-Rxnbwi-115362.Ce.Maizeexp.Asn_Asn (rxn05220_c)
   L-Asparagine [extracellular] → L-Asparagine [cytosol]

32. Trans-Rxnbwi-115362.Ce.Maizeexp.Gly_Gly (rxn05218_c)
   Glycine [extracellular] → Glycine [cytosol]

33. L-phenylalanine transport via diffusion (extracellular to periplasm) (rxn09118_c)
   L-Phenylalanine [extracellular] → L-Phenylalanine [cytosol]

34. D-Glucose Transport Via Pep:Pyr Pts (rxn05226_c)
   D-Glucose [extracellular] + Phosphoenolpyruvate [cytosol] → Pyruvate [cytosol] + D-glucose-6-phosphate [cytosol]